Prevotella_9 (cgj-tang/MAMBO_MCMC_run): Exchange and demand reactions
Organism: an organism or community that the file does not name
69 reactions.

Boundary reactions, extracellular_0, both ways: H+; Choline; Inosine; L-Lysine; Guanosine; K+; XAN; Deoxyinosine; Deoxyadenosine; chromate; Phosphate; Xylose; Na+; HYXN; Fe2+; Cytidine; Deoxyguanosine; Cl-; Zn2+; Uridine; PPi; Thymidine; Cd2+; Hg2+; Sulfate; Deoxyuridine; Uracil; Cu2+; Pb; Adenosine; Urea; Deoxycytidine; Mg; fe3; H2O; CO2; O2; Menaquinone 7; Myristic acid; Thiamin; ocdca; L-Tyrosine; L-Proline; Ala-Leu; L-Tryptophan; Cobinamide; L-Leucine; L-Valine; H2S2O3; Oxidized glutathione; Mn2+; Spermidine; CoA; L-Isoleucine; 4-Hydroxybenzoate; Putrescine; Heme; Folate; Co2+; Ca2+; L-Arginine; met-L-ala-L; Dephospho-CoA; Riboflavin; Ala-His; L-Phenylalanine.
Boundary reactions, cytosol_0, both ways: 4-5-dihydroxy-2-3-pentanedione; glycogen(n-1); Biomass.